# Cardiolipin Biosynthesis CL(10:0/11:0/16:0/19:0) (SMP0176021, PW177713)

Organism: Homo sapiens
Category: Metabolic

## Summary
Cardiolipin (CL) is an important component of the inner mitochondrial membrane where it constitutes about 20% of the total lipid composition. It is essential for the optimal function of numerous enzymes that are involved in mitochondrial energy metabolism (Wikipedia). Cardiolipin biosynthesis occurs mainly in the mitochondria, but there also exists an alternative synthesis route for CDP-diacylglycerol that takes place in the endoplasmic reticulum. This second route may supplement this pathway. All membrane-localized enzymes are coloured dark green in the image. First, dihydroxyacetone phosphate (or glycerone phosphate) from glycolysis is used by the cytosolic enzyme glycerol-3-phosphate dehydrogenase [NAD(+)] to synthesize sn-glycerol 3-phosphate. Second, the mitochondrial outer membrane enzyme glycerol-3-phosphate acyltransferase esterifies an acyl-group to the sn-1 position of sn-glycerol 3-phosphate to form 1-acyl-sn-glycerol 3-phosphate (lysophosphatidic acid or LPA). Third, the enzyme 1-acyl-sn-glycerol-3-phosphate acyltransferase converts LPA into phosphatidic acid (PA or 1,2-diacyl-sn-glycerol 3-phosphate) by esterifying an acyl-group to the sn-2 position of the glycerol backbone. PA is then transferred to the inner mitochondrial membrane to continue cardiolipin synthesis. Fourth, magnesium-dependent phosphatidate cytidylyltransferase catalyzes the conversion of PA into CDP-diacylglycerol. Fifth, CDP-diacylglycerol--glycerol-3-phosphate 3-phosphatidyltransferase synthesizes phosphatidylglycerophosphate (PGP). Sixth, phosphatidylglycerophosphatase and protein-tyrosine phosphatase dephosphorylates PGP to form phosphatidylglycerol (PG). Last, cardiolipin synthase catalyzes the synthesis of cardiolipin by transferring a phosphatidyl group from a second CDP-diacylglycerol to PG. It requires a divalent metal cation cofactor.

## Proteins
Glycerol-3-phosphate dehydrogenase [NAD(+)], cytoplasmic (GPD1, P21695); 1-Acyl-sn-glycerol-3-phosphate acyltransferase epsilon (AGPAT5, Q9NUQ2); Phosphatidate cytidylyltransferase 2 (CDS2, O95674); CDP-diacylglycerol--glycerol-3-phosphate 3-phosphatidyltransferase, mitochondrial (PGS1, Q32NB8); Phosphatidylglycerophosphatase and protein-tyrosine phosphatase 1 (PTPMT1, Q8WUK0); Cardiolipin synthase (CRLS1, Q9UJA2); Glycerol-3-phosphate acyltransferase

## Genes in the diagram
GPAM

## Metabolites
Coenzyme A; Cytidine monophosphate; Cytidine triphosphate; Decanoyl-CoA; Dihydroxyacetone phosphate; Glycerol 3-phosphate; Hydrogen Ion; LysoPA(10:0/0:0); NAD; NADH; PG(16:0/16:0); Phosphate; Pyrophosphate; Undecanoyl-CoA; Water

## Reactions among these elements
1. Dihydroxyacetone phosphate + NADH => Glycerol 3-phosphate + NAD; catalyst: Glycerol-3-phosphate dehydrogenase [NAD(+)], cytoplasmic (GPD1)
2. Decanoyl-CoA + Glycerol 3-phosphate => Coenzyme A + LysoPA(10:0/0:0); catalyst: Glycerol-3-phosphate acyltransferase (GPAM), glycerol-3-phosphate acyltransferase

## References
PMID 16678169, PMID 21173190, PMID 22409430, PMID 18238778, PMID 16460752, PMID 24549054, PMID 7772607, PMID 14702039, PMID 17974005